diacylglycerol biosynthesis (PUFA enrichment in oilseed) in an organism or community that the file does not name
Subsystem of Oscillatoria-nigro-viridis (paromita98/RECONSTRUCTION-OF-GENOME-SCALE-METABOLIC-MODEL), a genome-scale metabolic model of an organism or community that the file does not name. It holds 4 reactions and 1 gene.

1. CDP-choline:1,2-diacyl-sn-glycerol cholinephosphotransferase (rxn05971_c0), EC 2.7.8.2, 2.7.8.16
   CDPcholine + 1,2-Diacyl-sn-glycerol → H+ + CMP + Lecithin  (cytosol)
   Genes: NC_019729_1_2773506_2774414

2. CDP-choline:1-alkyl-2-acetylglycerol cholinephosphotransferase (rxn06652_c0), EC 2.7.8.2, 2.7.8.16
   CDPcholine + 1-Alkyl-2-acetyl-sn-glycerol ⇌ H+ + CMP + 2-Acetyl-1-alkyl-sn-glycero-3-phosphocholine  (cytosol)
   Genes: NC_019729_1_2773506_2774414

3. CMP-N-trimethyl-2-aminoethylphosphonate:1,2-diacylglycerol cholinephosphotransferase (rxn06812_c0), EC 2.7.8.2, 2.7.8.16
   CMP-2-trimethylaminoethylphosphonate + 1,2-Diacyl-sn-glycerol ⇌ H+ + CMP + Diacylglyceryl-2-trimethylaminoethylphosphonate  (cytosol)
   Genes: NC_019729_1_2773506_2774414

4. rxn07266 (rxn07266_c0), EC 2.7.8.2, 2.7.8.16
   CDPcholine + 1-Alkyl-2-acylglycerol ⇌ H+ + CMP + 1-Radyl-2-acyl-sn-glycero-3-phosphocholine  (cytosol)
   Genes: NC_019729_1_2773506_2774414